Glycine, serine, alanine, and threonine metabolism in Escherichia coli O104 H4 str 11 02913
Subsystem of AGORA2 Escherichia coli O104 H4 str 11 02913, a genome-scale metabolic model of Escherichia coli O104 H4 str 11 02913, version 2.01. It holds 23 reactions and 44 genes.

1. Aminoacetone:Oxygen Oxidoreductase (Deaminating) (Flavin-Containing), EC 1.4.3.21, 1.4.3.4, 1.4.3.6
   ammonioacetone + Water + O2 -> Hydrogen peroxide + methylglyoxal + Ammonium  (cytosol)
   Genes: BAE57_RS19315
   Rhea 28189; KEGG R02529; MetaNetX MNXR95149

2. O3-Acetyl-L-serine acetate-lyase (adding 3,4-dihydroxypyridin-1-yl)
   3,4-Dihydroxypyridine + O-Acetyl-L-serine <-> 3-(3,4-Dihydroxypyridin-1-yl)-L-alanine + Acetate + 2 proton  (cytosol)
   Genes: BAE57_RS24245 or WP_001034031.1

3. aspartate kinase, irreversible
   L-aspartate + ATP -> 4-Phospho-L-aspartate + ADP  (cytosol)
   Genes: 1240774.3.1871.peg or 1240774.3.1954.peg or 1240774.3.2449.peg

4. aspartate-semialdehyde dehydrogenase, EC 1.2.1.11
   L-Aspartate 4-semialdehyde + Nicotinamide adenine dinucleotide phosphate + hydrogenphosphate <-> 4-Phospho-L-aspartate + proton + Nicotinamide adenine dinucleotide phosphate - reduced  (cytosol)
   Genes: 1240774.3.1230_2.peg or 1240774.3.5127_2.peg
   MetaNetX MNXR832

5. choline dehydrogenase, EC 1.1.1.-, 1.1.1.1
   Choline + Nicotinamide adenine dinucleotide -> betaine aldehyde + proton + Nicotinamide adenine dinucleotide - reduced  (cytosol)
   Genes: BAE57_RS13790 or (BAE57_RS01345 or BAE57_RS28535 or BAE57_RS08885 or WP_000737352.1 or WP_000061766.1 or WP_001386983.1 or BAE57_RS07025 or BAE57_RS19755 or BAE57_RS13885 or BAE57_RS11310)
   Rhea 33054; KEGG R08557; MetaNetX MNXR96697

6. betaine-aldehyde dehydrogenase, EC 1.2.1.8
   betaine aldehyde + Water + Nicotinamide adenine dinucleotide -> glycine betaine + 2 proton + Nicotinamide adenine dinucleotide - reduced  (cytosol)
   Genes: BAE57_RS13795
   Rhea 15308; KEGG R02565; MetaNetX MNXR96237

7. betaine-aldehyde dehydrogenase, EC 1.2.1.8
   betaine aldehyde + Water + Nicotinamide adenine dinucleotide phosphate -> glycine betaine + 2 proton + Nicotinamide adenine dinucleotide phosphate - reduced  (cytosol)
   Genes: BAE57_RS13795
   Rhea 30070; KEGG R02566; MetaNetX MNXR96238

8. homoserine dehydrogenase (NADH), EC 1.1.1.3
   L-homoserine + Nicotinamide adenine dinucleotide <-> L-Aspartate 4-semialdehyde + proton + Nicotinamide adenine dinucleotide - reduced  (cytosol)
   Genes: 1240774.3.1871_1.peg or 1240774.3.2449_1.peg
   MetaNetX MNXR3044

9. homoserine dehydrogenase (NADPH), EC 1.1.1.3
   L-homoserine + Nicotinamide adenine dinucleotide phosphate <-> L-Aspartate 4-semialdehyde + proton + Nicotinamide adenine dinucleotide phosphate - reduced  (cytosol)
   Genes: 1240774.3.1871.peg or 1240774.3.2449.peg
   MetaNetX MNXR3045

10. homoserine kinase, EC 2.7.1.39
   ATP + L-homoserine -> ADP + proton + O-phosphonato-L-homoserine(2-)  (cytosol)
   Genes: 1240774.3.2450_6.peg
   Rhea 13988; KEGG R01771; MetaNetX MNXR100737

11. Threonine Synthase, EC 4.2.3.1
   Water + O-phosphonato-L-homoserine(2-) -> hydrogenphosphate + L-threonine  (cytosol)
   Genes: 1240774.3.2451.peg
   KEGG R01466; MetaNetX MNXR104846

12. Threonine aldolase
   L-threonine -> Acetaldehyde + Glycine  (cytosol)
   Genes: 1240774.3.3405.peg

13. glycine-cleavage complex, EC 1.4.4.2
   Glycine + proton + Lipoylprotein -> S-Aminomethyldihydrolipoylprotein + Carbon dioxide  (cytosol)
   Genes: BAE57_RS02860
   MetaNetX MNXR55549

14. glycine cleavage complex, EC 2.1.2.10
   S-Aminomethyldihydrolipoylprotein + 5,6,7,8-Tetrahydrofolate -> Dihydrolipolprotein + 5,10-Methylenetetrahydrofolate + Ammonium  (cytosol)
   Genes: (BAE57_RS02865 and BAE57_RS02870) or (WP_001028614.1 or WP_000173474.1 or BAE57_RS26635)
   MetaNetX MNXR82977

15. glycine-cleavage complex, EC 1.8.1.4
   Dihydrolipolprotein + Nicotinamide adenine dinucleotide -> proton + Lipoylprotein + Nicotinamide adenine dinucleotide - reduced  (cytosol)
   Genes: BAE57_RS12705 or (BAE57_RS02865 and BAE57_RS02860) or (unknown gene and BAE57_RS02865 and unknown gene)
   MetaNetX MNXR2572

16. Glycine Hydroxymethyltransferase, Reversible, EC 2.1.2.1
   L-serine + 5,6,7,8-Tetrahydrofolate <-> Glycine + Water + 5,10-Methylenetetrahydrofolate  (cytosol)
   Genes: 1240774.3.5385.peg
   Rhea 15484; KEGG R00945; MetaNetX MNXR100142

17. glycine C-acetyltransferase, EC 2.3.1.29
   Acetyl-CoA + Glycine <-> L-2-amino-3-oxobutanoic acid + Coenzyme A  (cytosol)
   Genes: 1240774.3.1472_4.peg or 1240774.3.782_5.peg
   MetaNetX MNXR69171

18. L-threonine dehydrogenase, EC 1.1.1.103
   Nicotinamide adenine dinucleotide + L-threonine -> L-2-amino-3-oxobutanoic acid + proton + Nicotinamide adenine dinucleotide - reduced  (cytosol)
   Genes: 1240774.3.1471.peg
   MetaNetX MNXR69968

19. L-Threonine Deaminase, EC 4.3.1.19
   L-threonine -> 2-Oxobutanoate + Ammonium  (cytosol)
   Genes: 1240774.3.1693_3.peg or 1240774.3.922_2.peg
   KEGG R00996; MetaNetX MNXR104714

20. O-carbamoyl-L-serine ammonia-lyase (decarboxylating; pyruvate-forming)
   Water + proton + O-Carbamoyl-L-serine <-> Carbon dioxide + 2 Ammonium + Pyruvate  (cytosol)
   Genes: WP_000626410.1

21. Phosphoserine Transaminase, EC 2.6.1.52
   3-phosphonatooxypyruvate(3-) + L-glutamate -> 2-Oxoglutarate + O-Phospho-L-serine  (cytosol)
   Genes: 1240774.3.3443_2.peg
   Rhea 14332; KEGG R04173; MetaNetX MNXR103225

22. Phosphoserine Phosphatase (L-Serine), EC 3.1.3.3
   Water + O-Phospho-L-serine -> hydrogenphosphate + L-serine  (cytosol)
   Genes: 1240774.3.2431_4.peg or 1240774.3.5394_6.peg
   Rhea 21211; KEGG R00582; MetaNetX MNXR103260

23. d_Serine deaminase, EC 4.3.1.18
   D-serine -> Ammonium + Pyruvate  (cytosol)
   Genes: BAE57_RS25985 or WP_000426433.1
   MetaNetX MNXR84189

Genes: BAE57_RS19315, BAE57_RS24245, WP_001034031.1, 1240774.3.1230_2.peg, 1240774.3.5127_2.peg, 1240774.3.1871.peg, 1240774.3.1954.peg, 1240774.3.2449.peg, BAE57_RS13795, BAE57_RS13790, BAE57_RS01345, BAE57_RS28535, BAE57_RS08885, WP_000737352.1, WP_000061766.1, WP_001386983.1, BAE57_RS07025, BAE57_RS19755, BAE57_RS13885, BAE57_RS11310, BAE57_RS02860, BAE57_RS02865, BAE57_RS02870, WP_001028614.1, WP_000173474.1, BAE57_RS26635, BAE57_RS12705, 1240774.3.5385.peg, 1240774.3.1472_4.peg, 1240774.3.782_5.peg, 1240774.3.1871_1.peg, 1240774.3.2449_1.peg, 1240774.3.2450_6.peg, WP_000626410.1, 1240774.3.3443_2.peg, 1240774.3.2431_4.peg, 1240774.3.5394_6.peg, BAE57_RS25985, WP_000426433.1, 1240774.3.3405.peg, 1240774.3.1471.peg, 1240774.3.1693_3.peg, 1240774.3.922_2.peg, 1240774.3.2451.peg